AGORA2 Escherichia coli DEC12A: Thiamine metabolism
Organism: Escherichia coli DEC12A
15 reactions and 21 genes.

- 5-amino-1-(5-phospho-D-ribosyl)imidazole + H2O => 4-Amino-5-hydroxymethyl-2-methylpyrimidine + glycolaldehyde + 0.5 O2 + phosphate in the cytosol. 4-amino-5-hydroxymethyl-2-methylpyrimidine synthetase, encoded by BE86_RS03535. MetaNetX MNXR80464.
- 4-Amino-5-hydroxymethyl-2-methylpyrimidine + ATP => 4-Amino-2-methyl-5-phosphomethylpyrimidine + ADP + H+ in the cytosol. hydroxymethylpyrimidine kinase (ATP) (EC 2.7.1.49), encoded by BE86_RS13400. MetaNetX MNXR2985.
- 4-Amino-2-methyl-5-phosphomethylpyrimidine + ATP => 2-Methyl-4-amino-5-hydroxymethylpyrimidine diphosphate + ADP in the cytosol. phosphomethylpyrimidine kinase (EC 2.7.4.7), encoded by 868191.3.2519_18.peg. MetaNetX MNXR69768.
- 2-Methyl-4-amino-5-hydroxymethylpyrimidine diphosphate + 4-Methyl-5-(2-phosphoethyl)-thiazole + H+ => Diphosphate + Thiamin monophosphate in the cytosol. thiamine-phosphate diphosphorylase (EC 2.5.1.3), encoded by BE86_RS03540. MetaNetX MNXR55960.
- H2O + Thiamin monophosphate => phosphate + Thiamin in the cytosol. Thiamin Phosphatase (EC 3.1.3.1, 3.1.3.100, 3.1.3.2), no gene assigned. KEGG R02135; MetaNetX MNXR104823.
- ATP + Thiamin => ADP + H+ + Thiamin monophosphate in the cytosol. thiamine kinase (EC 2.7.1.89), encoded by WP_001116548.1 or BE86_RS0125475.
- ATP + Thiamin monophosphate => ADP + Thiamine diphosphate in the cytosol. thiamine-phosphate kinase (EC 2.7.4.16), encoded by BE86_RS22260 or WP_000742089.1.
- 2-Methyl-4-amino-5-hydroxymethylpyrimidine diphosphate + 4-Methyl-5-[2-(phosphonooxy)ethyl]-1,3-thiazole-2-carboxylate + 2 H+ <=> CO2 + Diphosphate + Thiamin monophosphate in the cytosol. Thiamine-phosphate diphosphorylase, encoded by 868191.3.4663_5.peg.
- H2O + Thiamin => 4-Amino-5-hydroxymethyl-2-methylpyrimidine + 4-Methyl-5-(2-hydroxyethyl)-thiazole + H+ in the cytosol. thiaminase (EC 3.5.99.2), encoded by WP_001237072.1 or BE86_RS21040 or WP_000766900.1. MetaNetX MNXR5106.
- 4-Methyl-5-(2-hydroxyethyl)-thiazole + ATP => 4-Methyl-5-(2-phosphoethyl)-thiazole + ADP + H+ in the cytosol. hydroxyethylthiazole kinase (EC 2.7.1.50), encoded by BE86_RS13395 or WP_001195605.1. MetaNetX MNXR2946.
- 5-amino-1-(5-phospho-D-ribosyl)imidazole + H2O + NAD+ => 4-Amino-2-methyl-5-phosphomethylpyrimidine + 2 Formate + 3 H+ + NADH in the cytosol. 4-amino-2-methyl-5-phosphomethylpyrimidine synthetase, no gene assigned. MetaNetX MNXR68362.
- 5-amino-1-(5-phospho-D-ribosyl)imidazole + S-Adenosyl-L-methionine => 4-Amino-2-methyl-5-phosphomethylpyrimidine + carbon monoxide + 5-Deoxyadenosine + Formate + 2 H+ + L-methionine in the cytosol. 4-amino-2-methyl-5-phosphomethylpyrimidine synthetase, encoded by 868191.3.4664_16.peg.
- Adenylyl-[ThiS protein] + S-sulfanylcysteine-[IscS protein] + NADPH <=> AMP + HS-[IscS protein] + NADP+ + Thiocarboxy-[ThiS protein] in the cytosol. tRNA uracil 4-sulfurtransferase, encoded by 868191.3.564_21.peg.
- 1-deoxy-D-xylulose 5-phosphate + Iminoglycine + Thiocarboxy-[ThiS protein] <=> 2-[(2R,5Z)-2-Carboxy-4-methylthiazol-5(2H)-ylidene]ethyl phosphate + 2 H2O + H+ + [ThiS protein] in the cytosol. Thiazole synthase, encoded by 868191.3.4660.peg.
- ATP + L-cysteine + 1-deoxy-D-xylulose 5-phosphate + L-tyrosine => 4-Hydroxy-benzyl alcohol + 4-Methyl-5-(2-phosphoethyl)-thiazole + L-alanine + AMP + CO2 + H2O + H+ + Diphosphate in the cytosol. thiazole phosphate synthesis, encoded by (BE86_RS03550 or WP_001166230.1) and BE86_RS03555 and unknown genes and BE86_RS03545 and unknown gene. MetaNetX MNXR69971.